One subsystem of AGORA2 Escherichia coli BCE006 MS 23, a genome-scale metabolic model of Escherichia coli BCE006 MS 23, version 2.01: 13 reactions and 21 genes.

- S-Alkyl-L-cysteine S-oxide ⇌ 2-aminoacrylic acid + Alkyl sulfenate in the cytosol. S-Alkyl-L-cysteine S-oxide alkyl-sulfenate-lyase, encoded by ECBCE006MS23_RS17090.
- Menaquinol 8 + Phosphoadenosine phosphosulfate → 2 H+ + Menaquinone 8 + adenosine 3,5-bismonophosphate(4-) + Sulfite in the cytosol. Adenosine phosphosulfate reductase (Menaquinol) (EC 1.8.4.8), encoded by 1125637.3.2982_12.peg.
- 5 H+ + 3 NADPH + Sulfite → 3 H2O + Hydrogen sulfide + 3 NADP+ in the cytosol. sulfite reductase (NADPH2) (EC 1.8.1.2), encoded by 1125637.3.2983_14.peg or 1125637.3.2984_15.peg.
- 2 Reduced glutathione + thiosulfate(2-) ⇌ Oxidized glutathione + Hydrogen sulfide + Sulfite in the cytosol. Thiosulfate thiol sulfurtransferase, encoded by WP_000577988.1.
- hydrogen cyanide + thiosulfate(2-) ⇌ H+ + Sulfite + thiocyanate in the cytosol. Thiosulfate Sulfurtransferase (EC 2.8.1.1), encoded by ECBCE006MS23_RS19150.
- 2 Aryl thiol + Hydroperoxide ⇌ H2O + alcohol + Oxidized thiol-containing reductant (R-S-S-R) in the cytosol. thiol-containing-reductant:hydroperoxide oxidoreductase, encoded by WP_000152290.1 or WP_001068682.1.
- H2O + S-Methyl-3-phospho-1-thio-D-glycerate ⇌ H+ + S-Methyl-1-thio-D-glycerate + phosphate in the cytosol. S-Methyl-3-phospho-1-thio-D-glycerate phosphohydrolase, encoded by ECBCE006MS23_RS18945 or WP_000032691.1.
- phosphate + Sulfoacetaldehyde → Acetyl phosphate + H+ + Sulfite in the cytosol. Sulfoacetaldehyde acetyltransferase (EC 2.3.3.15), encoded by ECBCE006MS23_RS01830 or WP_001285927.1.
- ATP + GTP + H2O + sulfate → 5-adenylyl sulfate(2-) + GDP + phosphate + Diphosphate in the cytosol. Sulfate adenyltransferase (EC 2.7.7.4), encoded by (ECBCE006MS23_RS15250 or WP_000372108.1) and ECBCE006MS23_RS15245.
- 2-Oxoglutarate + O2 + Taurine → Aminoacetaldehyde + CO2 + H+ + Sulfite + Succinate in the cytosol. Taurine dioxygenase (EC 1.14.11.17), encoded by ECBCE006MS23_RS01990.
- Reduced FMN + O2 + Taurine → Aminoacetaldehyde + FMN + H2O + H+ + Sulfite in the cytosol. FMN-dependent monooxygenase taurine, encoded by ECBCE006MS23_RS05135 or WP_000056006.1.
- H2O + Phosphoadenosine phosphosulfate + Reduced thioredoxin → AMP + 2 H+ + phosphate + Sulfite + Oxidized thioredoxin in the cytosol. AMP,sulfite:thioredoxin-disulfide oxidoreductase(adenosine-5-phosphosulfate-forming) (EC 1.8.4.10), encoded by unknown gene and ECBCE006MS23_RS15300.
- H+ + NADPH + Oxidized thioredoxin ⇌ NADP+ + Reduced thioredoxin in the cytosol. Thioredoxin reductase (EC 1.8.1.9), encoded by WP_000537418.1 or ECBCE006MS23_RS04895.

Subsystem: Sulfur metabolism